Glycerophospholipid metabolism in Escherichia coli (genome 562.61465)
Subsystem of BiGGr 562_61465, a genome-scale metabolic model of Escherichia coli (genome 562.61465). It holds 39 reactions and 11 genes.
The model file names no subsystems; reactions are grouped by the subsystem or pathway that their identifiers have in BiGG, VMH, KEGG or MetaCyc, so a group may be only a fragment of its pathway.

1. Glycerophosphodiester phosphodiesterase (Glycerophosphocholine), EC 3.1.4.2, 3.1.4.46
   choline alfoscerate + H2O => choline + sn-glycerol 3-phosphate(2-) + hydron  (cytosol)
   Genes: HJDMNIBI_04166

2. CDP-diacylglycerol synthetase (n-C16:0), EC 2.7.7.41
   CTP(4-) + hydron + 1,2-dihexadecanoyl-sn-glycerol-3-phosphate(2-) => CDP-dipalmitoyl-sn-glycerol(2-) + diphosphate(3-)  (cytosol)
   Genes: HJDMNIBI_00669

3. CDP-Diacylglycerol pyrophostatase (n-C16:0), EC 3.6.1.26
   CDP-dipalmitoyl-sn-glycerol(2-) + H2O => cytidine 5'-monophosphate(2-) + 2 hydron + 1,2-dihexadecanoyl-sn-glycerol-3-phosphate(2-)  (cytosol)
   Genes: HJDMNIBI_00037

4. aldose reductase (acetol)
   hydroxyacetone + hydron + NADH(2-) => (R)-propane-1,2-diol + NAD(1-)  (cytosol)
   Genes: HJDMNIBI_00064

5. Phosphatidate phosphatase (n-C16:0), EC 3.1.3.4
   H2O + 1,2-dihexadecanoyl-sn-glycerol-3-phosphate(2-) => 1,2-dipalmitoyl-sn-glycerol + phosphate  (cytosol)
   Genes: HJDMNIBI_01938

6. diacylglycerol kinase (n-C16:0), EC 2.7.1.107
   1,2-dipalmitoyl-sn-glycerol + ATP(4-) => ADP(3-) + hydron + 1,2-dihexadecanoyl-sn-glycerol-3-phosphate(2-)  (cytosol)
   Genes: HJDMNIBI_00161

7. Glycerophosphodiester phosphodiesterase (Glycerophosphoinositol), EC 3.1.4.44
   1-(sn-glycero-3-O-phosphonato)-1D-myo-inositol + H2O => sn-glycerol 3-phosphate(2-) + hydron + myo-inositol  (cytosol)
   Genes: HJDMNIBI_04166

8. Glycerophosphodiester phosphodiesterase (Glycerophosphocholine), EC 3.1.4.2, 3.1.4.46
   choline alfoscerate + H2O => choline + sn-glycerol 3-phosphate(2-) + hydron  (periplasm)
   Genes: HJDMNIBI_02948

9. Glycerophosphodiester phosphodiesterase (Glycerophosphoinositol), EC 3.1.4.44
   1-(sn-glycero-3-O-phosphonato)-1D-myo-inositol + H2O => sn-glycerol 3-phosphate(2-) + hydron + myo-inositol  (periplasm)
   Genes: HJDMNIBI_02948

10. Glycerophosphodiester phosphodiesterase (Glycerophosphoserine), EC 3.1.4.46
   sn-glycero-3-phosphoserine(1-) + H2O => sn-glycerol 3-phosphate(2-) + hydron + L-serine  (periplasm)
   Genes: HJDMNIBI_02948

11. Glycerophosphodiester phosphodiesterase (Glycerophosphoglycerol), EC 3.1.4.46
   sn-glycero-3-phosphoglycerol(1-) + H2O => sn-glycerol 3-phosphate(2-) + glycerol + hydron  (cytosol)
   Genes: HJDMNIBI_04166

12. Lysophospholipase L2 (2-acylglycerophosphoethanolamine, n-C14:0)
   PE(0:0/14:0) + H2O => glycerophosphatidylethanolamine + hydron + tetradecanoate  (cytosol)
   Genes: HJDMNIBI_04558

13. Glycerophosphodiester phosphodiesterase (Glycerophosphoethanolamine), EC 3.1.4.2, 3.1.4.46
   glycerophosphatidylethanolamine + H2O => ethanolaminium(1+) + sn-glycerol 3-phosphate(2-) + hydron  (cytosol)
   Genes: HJDMNIBI_04166

14. Phospholipase A1 (phosphatidylethanolamine, n-C16:0) (periplasm), EC 3.1.1.32
   H2O + 1,2-dihexadecanoyl-sn-glycero-3-phosphoethanolamine zwitterion => 2-hexadecanoyl-sn-glycero-3-phosphoethanolamine zwitterion + hydron + hexadecanoate  (periplasm)
   Genes: HJDMNIBI_04554

15. Lysophospholipase L2 (2-acylglycerophosphoethanolamine, n-C18:0), EC 3.1.1.5
   2-octadecanoyl-sn-glycero-3-phosphoethanolamine + H2O => glycerophosphatidylethanolamine + hydron + octadecanoate  (cytosol)
   Genes: HJDMNIBI_04558

16. 2-acyl-glycerophospho-ethanolamine acyltransferase (n-C18:0), EC 2.3.1.40
   2-octadecanoyl-sn-glycero-3-phosphoethanolamine + ATP(4-) + octadecanoate => adenosine 5'-monophosphate(2-) + 1,2-distearoylphosphatidylethanolamine zwitterion + diphosphate(3-)  (cytosol)
   Genes: HJDMNIBI_03509

17. Phospholipase A1 (phosphatidylethanolamine, n-C18:0) (periplasm), EC 3.1.1.32
   H2O + 1,2-distearoylphosphatidylethanolamine zwitterion => 2-octadecanoyl-sn-glycero-3-phosphoethanolamine + hydron + octadecanoate  (periplasm)
   Genes: HJDMNIBI_04554

18. Phosphatidate phosphatase (periplasmic, n-C14:0)
   H2O + 1,2-dimyrsitoylphosphatidate(2-) => 1,2 ditetradecanoylglycerol + phosphate  (periplasm)
   Genes: HJDMNIBI_01938

19. Phosphatidate phosphatase (periplasmic, n-C16:0), EC 3.1.3.4
   H2O + 1,2-dihexadecanoyl-sn-glycerol-3-phosphate(2-) => 1,2-dipalmitoyl-sn-glycerol + phosphate  (periplasm)
   Genes: HJDMNIBI_01938

20. Glycerophosphodiester phosphodiesterase (Glycerophosphoserine), EC 3.1.4.46
   sn-glycero-3-phosphoserine(1-) + H2O => sn-glycerol 3-phosphate(2-) + hydron + L-serine  (cytosol)
   Genes: HJDMNIBI_04166

21. Lysophospholipase L1 (2-acylglycerophosphoglycerol, n-C18:0) (periplasm)
   1-octadecanoyl-sn-glycero-3-phospho-(1'-sn-glycerol)(1-) + H2O => sn-glycero-3-phosphoglycerol(1-) + hydron + octadecanoate  (periplasm)
   Genes: HJDMNIBI_00980

22. Glycerophosphodiester phosphodiesterase (Glycerophosphoglycerol), EC 3.1.4.46
   sn-glycero-3-phosphoglycerol(1-) + H2O => sn-glycerol 3-phosphate(2-) + glycerol + hydron  (periplasm)
   Genes: HJDMNIBI_02948

23. Lysophospholipase L1 (2-acylglycerophosphoglycerol, n-C16:0) (periplasm)
   1-hexadecanoyl-sn-glycero-3-phospho-(1'-sn-glycerol)(1-) + H2O => sn-glycero-3-phosphoglycerol(1-) + hydron + hexadecanoate  (periplasm)
   Genes: HJDMNIBI_00980

24. Phospholipase A2 (phosphatidylethanolamine, n-C16:0) (periplasm)
   H2O + 1,2-dihexadecanoyl-sn-glycero-3-phosphoethanolamine zwitterion => 1-hexadecanoyl-sn-glycero-3-phosphoethanolamine zwitterion + hydron + hexadecanoate  (periplasm)
   Genes: HJDMNIBI_04554

25. Lysophospholipase L1 (2-acylglycerophosphoethanolamine, n-C16:0) (periplasm)
   1-hexadecanoyl-sn-glycero-3-phosphoethanolamine zwitterion + H2O => glycerophosphatidylethanolamine + hydron + hexadecanoate  (periplasm)
   Genes: HJDMNIBI_00980

26. Glycerophosphodiester phosphodiesterase (Glycerophosphoethanolamine), EC 3.1.4.2, 3.1.4.46
   glycerophosphatidylethanolamine + H2O => ethanolaminium(1+) + sn-glycerol 3-phosphate(2-) + hydron  (periplasm)
   Genes: HJDMNIBI_02948

27. Lysophospholipase L1 (2-acylglycerophosphotidate, n-C18:0) (periplasm), EC 3.1.1.5
   1-stearoyl-sn-glycero-3-phosphate(2-) + H2O => sn-glycerol 3-phosphate(2-) + hydron + octadecanoate  (periplasm)
   Genes: HJDMNIBI_00980

28. Lysophospholipase L1 (2-acylglycerophosphoethanolamine, n-C14:0) (periplasm)
   1-myristoyl-sn-glycero-3-phosphoethanolamine zwitterion + H2O => glycerophosphatidylethanolamine + hydron + tetradecanoate  (periplasm)
   Genes: HJDMNIBI_00980

29. Lysophospholipase L1 (2-acylglycerophosphoglycerol, n-C14:0) (periplasm)
   1-tetradecanoyl-sn-glycero-3-phospho-(1'-sn-glycerol)(1-) + H2O => sn-glycero-3-phosphoglycerol(1-) + hydron + tetradecanoate  (periplasm)
   Genes: HJDMNIBI_00980

30. Lysophospholipase L2 (2-acylglycerophosphoethanolamine, n-C16:0), EC 3.1.1.5
   2-hexadecanoyl-sn-glycero-3-phosphoethanolamine zwitterion + H2O => glycerophosphatidylethanolamine + hydron + hexadecanoate  (cytosol)
   Genes: HJDMNIBI_04558

31. 2-acyl-glycerophospho-ethanolamine acyltransferase (n-C16:0), EC 2.3.1.40
   2-hexadecanoyl-sn-glycero-3-phosphoethanolamine zwitterion + ATP(4-) + hexadecanoate => adenosine 5'-monophosphate(2-) + 1,2-dihexadecanoyl-sn-glycero-3-phosphoethanolamine zwitterion + diphosphate(3-)  (cytosol)
   Genes: HJDMNIBI_03509

32. Phospholipase A2 (phosphatidate, n-C16:0) (periplasm), EC 3.1.1.4
   H2O + 1,2-dihexadecanoyl-sn-glycerol-3-phosphate(2-) => 1-palmitoyl-sn-glycerol 3-phosphate(2-) + hydron + hexadecanoate  (periplasm)
   Genes: HJDMNIBI_04554

33. Lysophospholipase L1 (2-acylglycerophosphotidate, n-C16:0) (periplasm), EC 3.1.1.5
   1-palmitoyl-sn-glycerol 3-phosphate(2-) + H2O => sn-glycerol 3-phosphate(2-) + hydron + hexadecanoate  (periplasm)
   Genes: HJDMNIBI_00980

34. Lysophospholipase L1 (2-acylglycerophosphotidate, n-C12:0) (periplasm), EC 3.1.1.5
   1-lauroyl-sn-glycerol 3-phosphate(2-) + H2O => dodecanoate + sn-glycerol 3-phosphate(2-) + hydron  (periplasm)
   Genes: HJDMNIBI_00980

35. Lysophospholipase L1 (2-acylglycerophosphoethanolamine, n-C12:0) (periplasm)
   PE(12:0/0:0) + H2O => dodecanoate + glycerophosphatidylethanolamine + hydron  (periplasm)
   Genes: HJDMNIBI_00980

36. Phospholipase A2 (phosphatidylethanolamine, n-C18:0) (periplasm)
   H2O + 1,2-distearoylphosphatidylethanolamine zwitterion => 1-stearoyl-sn-glycero-3-phosphoethanolamine + hydron + octadecanoate  (periplasm)
   Genes: HJDMNIBI_04554

37. Lysophospholipase L1 (2-acylglycerophosphoethanolamine, n-C18:0) (periplasm)
   1-stearoyl-sn-glycero-3-phosphoethanolamine + H2O => glycerophosphatidylethanolamine + hydron + octadecanoate  (periplasm)
   Genes: HJDMNIBI_00980

38. diacylglycerol kinase (n-C14:0)
   1,2 ditetradecanoylglycerol + ATP(4-) => ADP(3-) + hydron + 1,2-dimyrsitoylphosphatidate(2-)  (cytosol)
   Genes: HJDMNIBI_00161

39. Phosphatidate phosphatase (n-C14:0)
   H2O + 1,2-dimyrsitoylphosphatidate(2-) => 1,2 ditetradecanoylglycerol + phosphate  (cytosol)
   Genes: HJDMNIBI_01938